One subsystem of 56957.0 (lanl/friendlyNets), a genome-scale metabolic model of Thermus oshimai: 9 reactions and 6 genes.
The model file names no subsystems; reactions are grouped by the subsystem or pathway that their identifiers have in BiGG, VMH, KEGG or MetaCyc, so a group may be only a fragment of its pathway.

reaction | equation | compartment | EC | gene rule | PMID
5-methyltetrahydrofolate:NADP+ oxidoreductase | 5-Methyltetrahydrofolate + NADP <-> 5-10-Methylenetetrahydrofolate + NADPH + H+ | cytosol | 1.5.1.20 | AFV76961.1 | -
5,10-methylenetetrahydrofolate:NADP+ oxidoreductase | NADP + 5-10-Methylenetetrahydrofolate <-> 5-10-Methenyltetrahydrofolate + NADPH | cytosol | 1.5.1.5 | AFV76512.1 | -
5,10-Methenyltetrahydrofolate 5-hydrolase(decyclizing) | H2O + 5-10-Methenyltetrahydrofolate <-> H+ + 10-Formyltetrahydrofolate | cytosol | 3.5.4.9 | AFV76512.1 | -
rxn03005 | N-Formyl-GAR + 2 H+ + Tetrahydrofolate <-> GAR + H2O + 5-10-Methenyltetrahydrofolate | cytosol | 2.1.2.2 | AFV75650.1 | -
S-Aminomethyldihydrolipoylprotein:(6S)-tetrahydrofolate aminomethyltransferase (ammonia-forming) | H2O + 5-10-Methenyltetrahydrofolate <-> H+ + 5-Formyltetrahydrofolate | cytosol | 2.1.2.10 | AFV75407.1 | -
5-Formyltetrahydrofolate cyclo-ligase (ADP-forming) | 5-Formyltetrahydrofolate + ATP -> ADP + Phosphate + 5-10-Methenyltetrahydrofolate | cytosol | 6.3.3.2 | AFV75432.1 | -
Dihydrofolate:NADP+ oxidoreductase | Folate + NADPH + H+ -> NADP + Dihydrofolate | cytosol | 1.5.1.3 | - | -
5,6,7,8-Tetrahydrofolate:NADP+ oxidoreductase | NADPH + H+ + Dihydrofolate -> NADP + Tetrahydrofolate | cytosol | 1.5.1.3 | - | -
Formate:tetrahydrofolate ligase (ADP-forming) | ATP + Formate + Tetrahydrofolate -> ADP + Phosphate + 10-Formyltetrahydrofolate | cytosol | 6.3.4.3 | AFV75326.1 | -

Subsystem: One carbon pool by folate